Path2Models BMID000000141358: Aflatoxin biosynthesis
Organism: Corynebacterium diphtheriae (strain HC03)
1 reaction and 2 genes.
The model assigns no subsystems; reactions are grouped by the KEGG pathway of their KEGG reaction, so a group may be only a fragment of its pathway. Arrows are two-way because the pipeline did not curate directions.

- H(+) + malonyl-CoA(5-) + ADP + phosphate <=> acetyl-CoA(4-) + ATP + bicarbonate in the intracellular. Acetyl-CoA:carbon-dioxide ligase (ADP-forming) (EC 6.4.1.2), encoded by CDHC03_0710 or CDHC03_0574. KEGG R00742.